AGORA2 Bacillus atrophaeus Detrick 1, a genome-scale metabolic model of Bacillus atrophaeus Detrick 1: subsystems with one or two reactions

1. D-Arginine:2-oxoglutarate aminotransferase
   2-Oxocarboxylate + D-arginine ⇌ 5-Guanidino-2-oxopentanoate + D-Amino acid + proton  (cytosol)
   Genes: WP_003327785.1
2. D-Ornithine:2-oxoglutarate aminotransferase
   2-Oxocarboxylate + D-ornithinium(1+) ⇌ 5-amino-2-oxopentanoic acid + D-Amino acid + proton  (cytosol)
   Genes: WP_003327785.1
Subsystem: D-Arginine and D-ornithine metabolism

1. (3S)-3-Hydroxyacyl-CoA:NAD+ oxidoreductase
   (Hydroxymethylphenyl)succinyl-CoA + Nicotinamide adenine dinucleotide ⇌ Benzoylsuccinyl-CoA + proton + Nicotinamide adenine dinucleotide - reduced  (cytosol)
   Genes: WP_003327006.1 or BATRDET1_RS14965
2. 4-Carboxymethyl-4-methylbut-2-en-1,4-olide methylmutase
   4-Methylmuconolactone ⇌ 3-Methylmuconolactone  (cytosol)
   Genes: WP_003328475.1
Subsystem: Toluene degradation

1. 3-Hydroxypropionyl-CoA hydro-lyase
   3-hydroxypropanoyl-CoA(4-) ⇌ Water + acryloyl-CoA(4-)  (cytosol)
   Genes: BATRDET1_RS15730 or WP_003325180.1 or WP_003327703.1 or WP_003328841.1 or WP_003327763.1 or BATRDET1_RS08245 or WP_003328842.1
2. 3-Hydroxypropionyl-CoA Synthatase
   3-hydroxypropanoyl-CoA(4-) + ADP + hydrogenphosphate ⇌ 3-hydroxypropionate + ATP + Coenzyme A  (cytosol)
   Genes: BATRDET1_RS04855 or WP_003327702.1 or BATRDET1_RS04850
Subsystem: Carbon fixation pathways in prokaryotes

1. acetyl-CoA:pseudotropine O-acetyltransferase
   Acetyl-CoA + Pseudotropine ⇌ Acetylpseudotropine + Coenzyme A  (cytosol)
   Genes: WP_003325499.1 or BATRDET1_RS11570
2. acyl-CoA:pseudotropine O-acyltransferase
   Acyl coenzyme A + Pseudotropine ⇌ Coenzyme A + proton + O-Acylpseudotropine  (cytosol)
   Genes: WP_003325499.1 or BATRDET1_RS11570
Subsystem: Tropane, piperidine and pyridine alkaloid biosynthesis

1. 17-O-acetylnorajmaline:NADP+ oxidoreductase
   17-O-Acetylnorajmaline + Nicotinamide adenine dinucleotide phosphate ⇌ 1,2-Dihydrovomilenine + 2 proton + Nicotinamide adenine dinucleotide phosphate - reduced  (cytosol)
   Genes: WP_003329006.1
Subsystem: Indole alkaloid biosynthesis

1. biuret amidohydrolase
   Biuret + Water ⇌ Allophanate + Ammonium  (cytosol)
   Genes: BATRDET1_RS07525 or WP_003329137.1 or BATRDET1_RS06930 or def
2. Biuret amidohydrolase
   Biuret + Water + proton ⇌ Carbon dioxide + Ammonium + Urea  (cytosol)
   Genes: BATRDET1_RS07525 or WP_003329137.1 or BATRDET1_RS06930 or def
Subsystem: Atrazine degradation

1. (3S)-citryl-CoA oxaloacetate-lyase (acetyl-CoA-forming)
   (3S)-Citryl-CoA ⇌ Acetyl-CoA + proton + Oxaloacetate  (cytosol)
   Genes: BATRDET1_RS19235
Subsystem: C5-branched dibasic acid metabolism

1. Cytochrome Cbb3 oxidase (Ubiquinol), EC 1.10.3.10
   4 proton [cytosol] + 0.5 O2 [cytosol] + Ubiquinol-8 [cytosol] → Water [cytosol] + 4 proton [extracellular space] + Ubiquinone-8 [cytosol]
   Genes: 720556.3.1516_5.peg or 720556.3.1517_6.peg or 720556.3.1518_7.peg or 720556.3.1519_8.peg
2. Inorganic Diphosphatase, EC 3.6.1.1
   Water + Diphosphate → proton + 2 hydrogenphosphate  (cytosol)
   Genes: AAHT65_RS06210 or BATRDET1_RS18400
Subsystem: Oxidative phosphorylation

1. 2,3-Dimethylmalate pyruvate-lyase
   2,3-Dimethylmalate ⇌ Propionate + Pyruvate  (cytosol)
   Genes: menB
Subsystem: Nicotine degradation

1. B-galactosidase (Lactulose)
   Water + Lactulose → D-Fructose + D-Galactose  (cytosol)
   Genes: 720556.3.918_16.peg
Subsystem: Heparan sulfate degradation

1. glutamyl-tRNA reductase, EC 1.2.1.70
   L-Glutamyl-tRNA(Glu) + proton + Nicotinamide adenine dinucleotide phosphate - reduced → L-Glutamate 1-semialdehyde + Nicotinamide adenine dinucleotide phosphate + tRNA (Glu)  (cytosol)
   Genes: BATRDET1_RS15550 or WP_003325217.1
2. Glutamyl-tRNA synthetase, EC 6.1.1.17
   ATP + L-glutamate + tRNA (Glu) → AMP + L-Glutamyl-tRNA(Glu) + Diphosphate  (cytosol)
   Genes: BATRDET1_RS00645
Subsystem: tRNA Charging

1. Beta-Galactosidase, EC 3.2.1.23
   gibberellin A1(1-) + Water → GA2 + D-Galactose  (cytosol)
   Genes: WP_003328386.1 or BATRDET1_RS04385
Subsystem: Glycosphingolipid metabolism

1. Glutathione Peroxidase, EC 1.11.1.9
   5(S)-HPETE(1-) + 2 Reduced glutathione → 5(S)-HETE + Oxidized glutathione + Water  (cytosol)
   Genes: WP_003325695.1
Subsystem: Arachidonic acid metabolism

1. isochorismatase, EC 3.3.2.1
   Water + Isochorismate → 2,3-Dihydro-2,3-dihydroxybenzoate + Pyruvate  (cytosol)
   Genes: WP_003327145.1 or WP_003327129.1 or WP_003325058.1 or AAHT65_RS06580 or WP_003326602.1
2. Isochorismate pyruvate-lyase (salicylate-forming), EC 4.1.99.-
   Isochorismate → Pyruvate + Salicylic acid, o-Hydroxybenzoic acid  (cytosol)
   Genes: splB or BATRDET1_RS06625
Subsystem: Biosynthesis of siderophore group nonribosomal peptides

1. 3-Sulfoalanine Carboxy-Lyase, EC 4.1.1.15, 4.1.1.29
   L-cysteate(1-) + proton → Carbon dioxide + Taurine  (cytosol)
   Genes: AAHT65_RS14735 or BATRDET1_RS06975
2. L-arginine:taurine amidinotransferase
   L-arginine + Taurine ⇌ Ornithine + Taurocyamine  (cytosol)
   Genes: BATRDET1_RS03185
Subsystem: Taurine and hypotaurine metabolism

1. [Protein]-L-serine epimerase
   Protein serine ⇌ [Protein]-D-serine  (cytosol)
   Genes: BATRDET1_RS15660 or WP_003325193.1
2. ATP:protein-L-histidine N(pi)-phosphotransferase
   ATP + Protein histidine → ADP + proton + Protein N-pros-phosphohistidine  (cytosol)
   Genes: BATRDET1_RS09835 or AAHT65_RS00305
Subsystem: Histone phosphorylation

1. cis-2-Methyl-5-isopropylhexa-2,5-dienal dehydrogenase
   cis-2-Methyl-5-isopropylhexa-2,5-dienal + Water + Nicotinamide adenine dinucleotide ⇌ cis-2-Methyl-5-isopropylhexa-2,5-dienoic acid + 2 proton + Nicotinamide adenine dinucleotide - reduced  (cytosol)
   Genes: BATRDET1_RS08040 or WP_003328886.1
2. trans-2-Methyl-5-isopropylhexa-2,5-dienal dehydrogenase
   Water + Nicotinamide adenine dinucleotide + trans-2-Methyl-5-isopropylhexa-2,5-dienal ⇌ 2 proton + Nicotinamide adenine dinucleotide - reduced + trans-2-Methyl-5-isopropylhexa-2,5-dienoic acid  (cytosol)
   Genes: WP_003328886.1 or BATRDET1_RS08040
Subsystem: Limonene and pinene degradation

1. N-Methyl-2-oxoglutaramate methylamidohydrolase
   Water + N-Methyl-2-oxoglutaramate ⇌ 2-Oxoglutarate + methylammonium  (cytosol)
   Genes: WP_003326699.1
Subsystem: Primary amine metabolism

1. Spore photoproduct lyase (EC 4.1.99.-)
   2-Methylnaphthalene + Fumarate → Naphthyl-2-methyl-succinic acid  (cytosol)
   Genes: BATRDET1_RS06625 or splB
2. Acetyl-CoA:acetoacetyl-CoA transferase, alpha subunit (EC 2.8.3.8), EC 2.8.3.-
   Naphthyl-2-methyl-succinic acid + Succinyl-CoA ⇌ Naphthyl-2-methyl-succinyl-CoA + Succinate  (cytosol)
   Genes: BATRDET1_RS19920 and BATRDET1_RS19925
Subsystem: Naphthalene degradation

1. (Z)-phenylacetaldehyde-oxime hydro-lyase
   (Z)-Phenylacetaldehyde oxime ⇌ Benzyl cyanide + Water  (cytosol)
   Genes: BATRDET1_RS19970 or WP_003325730.1 or BATRDET1_RS00130 or WP_003328140.1
Subsystem: Cyanoamino acid metabolism

1. pheophorbide-a hydrolase (decarboxylating)
   Water + Pheophorbide a ⇌ Carbon dioxide + methanol + Pyropheophorbide a  (cytosol)
   Genes: BATRDET1_RS17650 or BATRDET1_RS04355 or BATRDET1_RS04380 or WP_013390426.1 or WP_003328387.1
Subsystem: Porphyrin and chlorophyll metabolism

1. Palmitoyl Coenzyme A Hydrolase
   choloyl-CoA(4-) + Water → Cholate + Coenzyme A + proton  (cytosol)
   Genes: BATRDET1_RS04850 or BATRDET1_RS04855 or WP_003327702.1
2. Alcohol Dehydrogenase Bile Acid Biosynthesis
   Nicotinamide adenine dinucleotide + 5beta-cholestane-3alpha,7alpha,26-triol ⇌ proton + Nicotinamide adenine dinucleotide - reduced + 3alpha,7alpha-dihydroxy-5beta-cholestan-26-al  (cytosol)
   Genes: WP_003327930.1 or WP_003327856.1 or WP_003326009.1 or BATRDET1_RS13640 or WP_003327219.1
Subsystem: Bile acid synthesis

1. RE1944, EC 2.3.1.65
   ATP + Lipoate ⇌ lipoyl-AMP(1-) + Diphosphate  (cytosol)
   Genes: BATRDET1_RS04770
Subsystem: Lipoate metabolism

1. Sedoheptulose 1,7-bisphosphate 1-phosphohydrolase
   Water + Sedoheptulose 1,7-bisphosphate → hydrogenphosphate + Sedoheptulose 7-phosphate  (cytosol)
   Genes: BATRDET1_RS09760 or WP_003325066.1
Subsystem: Carbon fixation in photosynthetic organisms

1. S-Adenosyl-L-methionine:unsaturated-phospholipid methyltransferase
   S-Adenosyl-L-methionine + Phospholipid olefinic fatty acid ⇌ S-Adenosyl-L-homocysteine + proton + Phospholipid methylene fatty acid  (cytosol)
   Genes: BATRDET1_RS10505
Subsystem: Isoquinoline alkaloid biosynthesis

1. ATP:Pantothenate 4-Phosphotransferase, EC 2.7.1.33
   N-[(R)-pantothenoyl]-L-cysteinate + ATP ⇌ N-((R)-4-Phosphopantothenoyl)-L-cysteine + ADP + proton  (cytosol)
   Genes: BATRDET1_RS11405
Subsystem: CoA catabolism